One subsystem of A_muciniphila (behzadk/ParaGEM), a genome-scale metabolic model of an organism or community that the file does not name: 9 reactions and 10 genes.
The model file names no subsystems; reactions are grouped by the subsystem or pathway that their identifiers have in BiGG, VMH, KEGG or MetaCyc, so a group may be only a fragment of its pathway.

1. Histidinol-phosphatase, EC 3.1.3.15
   H2O + L-Histidinol phosphate -> L-Histidinol + Phosphate  (cytosol)
   Genes: ACD05067_1 or ACD05249_1

2. Histidinol dehydrogenase, EC 1.1.1.23
   H2O + L-Histidinol + 2 NAD+ -> 3 H+ + L-Histidine + 2 NADH  (cytosol)
   Genes: ACD05532_1

3. Phosphoribosylpyrophosphate synthetase, EC 2.7.6.1
   ATP + Alpha-D-Ribose 5-phosphate <-> AMP + H+ + 5-Phospho-alpha-D-ribose 1-diphosphate  (cytosol)
   Genes: ACD05293_1

4. ATP phosphoribosyltransferase, EC 2.4.2.17
   ATP + 5-Phospho-alpha-D-ribose 1-diphosphate -> Diphosphate + 1-(5-Phosphoribosyl)-ATP  (cytosol)
   Genes: ACD04933_1

5. Phosphoribosyl-ATP pyrophosphatase, EC 3.6.1.31
   H2O + 1-(5-Phosphoribosyl)-ATP -> H+ + Diphosphate + 1-(5-Phosphoribosyl)-AMP  (cytosol)
   Genes: ACD04448_1

6. Phosphoribosyl-AMP cyclohydrolase, EC 3.5.4.19
   H2O + 1-(5-Phosphoribosyl)-AMP -> 1-(5-Phosphoribosyl)-5-[(5-phosphoribosylamino)methylideneamino]imidazole-4-carboxamide  (cytosol)
   Genes: ACD04448_1

7. 1-(5-phosphoribosyl)-5-[(5-phosphoribosylamino)methylideneamino)imidazole-4-carboxamide isomerase, EC 5.3.1.16
   1-(5-Phosphoribosyl)-5-[(5-phosphoribosylamino)methylideneamino]imidazole-4-carboxamide <-> 5-[(5-phospho-1-deoxyribulos-1-ylamino)methylideneamino]-1-(5-phosphoribosyl)imidazole-4-carboxamide  (cytosol)
   Genes: ACD05279_1

8. Imidazole-glycerol-3-phosphate synthase, EC 4.1.3.-
   L-Glutamine + 5-[(5-phospho-1-deoxyribulos-1-ylamino)methylideneamino]-1-(5-phosphoribosyl)imidazole-4-carboxamide -> 5-Amino-1-(5-Phospho-D-ribosyl)imidazole-4-carboxamide + D-erythro-1-(Imidazol-4-yl)glycerol 3-phosphate + L-Glutamate + H+  (cytosol)
   Genes: ACD04637_1 and ACD05297_1

9. Imidazoleglycerol-phosphate dehydratase, EC 4.2.1.19
   D-erythro-1-(Imidazol-4-yl)glycerol 3-phosphate -> H2O + 3-(Imidazol-4-yl)-2-oxopropyl phosphate  (cytosol)
   Genes: ACD05296_1

Genes: ACD04933_1, ACD05532_1, ACD05067_1, ACD05249_1, ACD04637_1, ACD05297_1, ACD05296_1, ACD04448_1, ACD05279_1, ACD05293_1

Subsystem: Histidine metabolism